AGORA2 Bacteroides cellulosilyticus WH2: Pentose phosphate pathway
Organism: Bacteroides cellulosilyticus WH2
20 reactions and 20 genes.

- ATP + 2-deoxy-D-ribose → 2-deoxy-D-ribose 5-phosphate(2-) + ADP + proton in the cytosol. Deoxyribokinase (EC 2.7.1.15), encoded by BWH2_RS0124360 or BWH2_RS0118295 or BWH2_RS0102725 or BWH2_RS0105360. Rhea 30874; KEGG R02750; MetaNetX MNXR97781.
- 2-deoxy-D-ribose 5-phosphate(2-) ⇌ Acetaldehyde + Glyceraldehyde 3-phosphate in the cytosol. 2-Deoxy-D-ribose-5-phosphate acetaldehyde-lyase (EC 4.1.2.4), encoded by BWH2_RS0102670. MetaNetX MNXR50871.
- Glyceraldehyde 3-phosphate + Sedoheptulose 7-phosphate ⇌ D-Erythrose 4-phosphate + D-Fructose 6-phosphate in the cytosol. Transaldolase (EC 2.2.1.2), encoded by BWH2_RS0118705. KEGG R01827; MetaNetX MNXR104715.
- Sedoheptulose 1,7-bisphosphate ⇌ Dihydroxyacetone phosphate + D-Erythrose 4-phosphate in the cytosol. Sedoheptulose 1,7-bisphosphate D-glyceraldehyde-3-phosphate-lyase (EC 4.1.2.13), encoded by BWH2_RS0121680 or BWH2_RS0112990. MetaNetX MNXR2186.
- D-Erythrose 4-phosphate + D-xylulose 5-phosphate(2-) ⇌ D-Fructose 6-phosphate + Glyceraldehyde 3-phosphate in the cytosol. Transketolase (EC 2.2.1.1), encoded by BWH2_RS0120195. KEGG R01830; MetaNetX MNXR104869.
- alpha-D-Ribose 5-phosphate + D-xylulose 5-phosphate(2-) ⇌ Glyceraldehyde 3-phosphate + Sedoheptulose 7-phosphate in the cytosol. Transketolase (EC 2.2.1.1), encoded by BWH2_RS0120195. MetaNetX MNXR104868.
- ATP + Sedoheptulose 7-phosphate → ADP + proton + Sedoheptulose 1,7-bisphosphate in the cytosol. ATPSedoheptulose 7-phosphate 1-phosphotransferase (EC 2.7.1.11), encoded by BWH2_RS0126325 or BWH2_RS0101705. MetaNetX MNXR4174.
- 2-Dehydro-3-deoxy-D-gluconate 6-phosphate → Glyceraldehyde 3-phosphate + Pyruvate in the cytosol. 2-dehydro-3-deoxy-phosphogluconate aldolase (EC 4.1.2.14), no gene assigned.
- beta-D-glucose 6-phosphate + Nicotinamide adenine dinucleotide phosphate ⇌ 6-phospho-D-glucono-1,5-lactone + proton + Nicotinamide adenine dinucleotide phosphate - reduced in the cytosol. beta-D-Glucose-6-phosphateNADP+ 1-oxoreductase (EC 1.1.1.49), encoded by BWH2_RS0124070. MetaNetX MNXR2456.
- 6-phospho-D-glucono-1,5-lactone + Water → 6-Phospho-D-gluconate + proton in the cytosol. 6-Phosphogluconolactonase (EC 3.1.1.31), encoded by BWH2_RS0124065. Rhea 12559; KEGG R02035; MetaNetX MNXR102539.
- 6-Phospho-D-gluconate + Nicotinamide adenine dinucleotide phosphate → Carbon dioxide + Nicotinamide adenine dinucleotide phosphate - reduced + D-ribulose 5-phosphate(2-) in the cytosol. Phosphogluconate Dehydrogenase (EC 1.1.1.351, 1.1.1.44), encoded by BWH2_RS0124075. Rhea 10119; KEGG R01528; MetaNetX MNXR100389.
- D-ribulose 5-phosphate(2-) ⇌ D-xylulose 5-phosphate(2-) in the cytosol. Ribulose 5-Phosphate 3-Epimerase (EC 5.1.3.1), encoded by BWH2_RS0114515. KEGG R01529; MetaNetX MNXR104083.
- alpha-D-Ribose 5-phosphate ⇌ D-ribulose 5-phosphate(2-) in the cytosol. Ribose-5-Phosphate Isomerase (EC 5.3.1.6), encoded by BWH2_RS0115480 or BWH2_RS0120190. MetaNetX MNXR104084.
- 6-Phospho-D-gluconate + Nicotinamide adenine dinucleotide → Carbon dioxide + Nicotinamide adenine dinucleotide - reduced + D-ribulose 5-phosphate(2-) in the cytosol. phosphogluconate dehydrogenase, NAD-dependent, encoded by BWH2_RS0124075. MetaNetX MNXR22552.
- D-Glucose 6-phosphate + Nicotinamide adenine dinucleotide phosphate → 6-phospho-D-glucono-1,5-lactone + proton + Nicotinamide adenine dinucleotide phosphate - reduced in the cytosol. glucose 6-phosphate dehydrogenase, encoded by BWH2_RS0124070.
- ATP + D-ribose → ADP + proton + alpha-D-Ribose 5-phosphate in the cytosol. Ribokinase (EC 2.7.1.15), encoded by BWH2_RS0124360 or BWH2_RS0102725 or BWH2_RS0118295 or BWH2_RS0105360. MetaNetX MNXR103431.
- ATP + alpha-D-Ribose 5-phosphate ⇌ AMP + proton + 5-Phospho-alpha-D-ribose 1-diphosphate in the cytosol. Phosphoribosylpyrophosphate Synthetase (EC 2.7.6.1), encoded by BWH2_RS0115685. MetaNetX MNXR103215.
- ATP + D-ribulose → ADP + proton + D-ribulose 5-phosphate(2-) in the cytosol. D-Ribulokinase (EC 2.7.1.47), encoded by BWH2_RS0120210.
- ATP + L-Ribulose → ADP + proton + L-Ribulose 5-phosphate in the cytosol. L-ribulokinase (L-ribulose) (EC 2.7.1.16), encoded by BWH2_RS0120210. MetaNetX MNXR5448.
- ATP + D-xylulose → ADP + proton + D-xylulose 5-phosphate(2-) in the cytosol. Xylulokinase (EC 2.7.1.17), encoded by BWH2_RS0116255. KEGG R01639; MetaNetX MNXR105255.